# TCA Cycle (SMP0518978)

Organism: Helicobacter bilis ATCC 43879
Category: Metabolite Pathway / Metabolic
Propagated by homology from SMP0000802

## Summary
The citric acid cycle (also named tricarboxylic acid (TCA) cycle or the Krebs cycle), is a collection of 9 enzyme-catalyzed chemical reactions that occur in all living cells undergoing aerobic respiration. The citric acid cycle itself was officially identified in 1937 by Hans Adolf Krebs, who received the Nobel Prize for this discovery in 1953. In eukaryotes, the citric acid cycle occurs in the mitochondria. In prokaryotes, the TCA cycle occurs in the cytoplasm. The TCA cycle starts with acetyl-CoA, which is the “fuel†for the entire cycle. This important molecule comes from the breakdown of glycogen (a stored form of glucose), fats, and many amino acids. At beginning, acetyl-CoA first transfers its 2-carbon acetyl group to the 4-carbon acceptor compound called oxaloacetate to form the 6-carbon compound (citrate) for which the cycle is named. The resulting citrate will have numbers of chemical transformations, whereby it loses one carboxyl group (leading to the 5-carbon compound called alpha-ketoglutarate) and then a second carboxyl group (leading to the 4-carbon compound called succinate). Succinate molecule is further oxidized to fumarate, then malate and finally oxaloacetate. The regeneration of the 4-carbon oxaloacetate, allows the TCA cycle to continue. Oxidation step generates energy that is transferring energy-rich electrons for NAD+ to form NADH in TCA cycle. Each acetyl group will generate 3 NADH in TCA cycle.